A KEGG organism pathway
Organism: Ralstonia solanacearum UY031 (Prokaryotes > Bacteria > Betaproteobacteria > Ralstonia)
The steps and any description are KEGG's general ones. This genome's genes are matched to them by orthology.
Only part of this genome's gene assignments is listed here. (part 4 of 8)

Reaction sequence 54:
8. 5-Methoxy-2-methyl-3-(all-trans-polyprenyl)benzene-1,4-diol <=> 3-Demethylubiquinol. 5-Methoxy-2-methyl-3-(all-trans-polyprenyl)benzene-1,4-diol + Prephenate + Acceptor <=> 3-Demethylubiquinol + Phenylpyruvate + CO2 + Reduced acceptor (R13441, EC 1.97.1.15). Catalysed by 2-(all-trans-polyprenyl)phenol 6-hydroxylase (prephenate) UbiU: yhbU.
9. 3-Demethylubiquinol <=> Ubiquinol. Reaction R12657 (RSUY_10960), as in step 9 of reaction sequence 53.

Reaction sequence 55 (genes listed for only part of it):
1. UDP-N-acetyl-alpha-D-glucosamine <=> UDP-3-O-(3-hydroxytetradecanoyl)-N-acetylglucosamine. Reaction R04567.
2. UDP-3-O-(3-hydroxytetradecanoyl)-N-acetylglucosamine <=> UDP-3-O-(3-hydroxytetradecanoyl)-D-glucosamine. UDP-3-O-(3-hydroxytetradecanoyl)-N-acetylglucosamine + H2O <=> UDP-3-O-(3-hydroxytetradecanoyl)-D-glucosamine + Acetate (R04587, EC 3.5.1.108). Catalysed by UDP-3-O-[3-hydroxymyristoyl] N-acetylglucosamine deacetylase: lpxC (RSUY_06400).
3. UDP-3-O-(3-hydroxytetradecanoyl)-D-glucosamine <=> UDP-2,3-bis(3-hydroxytetradecanoyl)glucosamine. Reaction R04550.
4. UDP-2,3-bis(3-hydroxytetradecanoyl)glucosamine <=> Lipid X. UDP-2,3-bis(3-hydroxytetradecanoyl)glucosamine + H2O <=> UMP + Lipid X (R04549, EC 3.6.1.54). Catalysed by UDP-2,3-diacylglucosamine hydrolase: RSUY_15820.
5. UDP-2,3-bis(3-hydroxytetradecanoyl)glucosamine + Lipid X <=> Lipid A disaccharide. UDP-2,3-bis(3-hydroxytetradecanoyl)glucosamine + Lipid X <=> UDP + Lipid A disaccharide (R04606, EC 2.4.1.182). Catalysed by lipid-A-disaccharide synthase: lpxB (RSUY_18550).
6. Lipid A disaccharide <=> 2,3,2'3'-Tetrakis(3-hydroxytetradecanoyl)-D-glucosaminyl-1,6-beta-D-glucosamine 1,4'-bisphosphate. ATP + Lipid A disaccharide <=> ADP + 2,3,2'3'-Tetrakis(3-hydroxytetradecanoyl)-D-glucosaminyl-1,6-beta-D-glucosamine 1,4'-bisphosphate (R04657, EC 2.7.1.130). Catalysed by tetraacyldisaccharide 4'-kinase: lpxK (RSUY_26010).
7. 2,3,2'3'-Tetrakis(3-hydroxytetradecanoyl)-D-glucosaminyl-1,6-beta-D-glucosamine 1,4'-bisphosphate <=> 3-Deoxy-D-manno-octulosonyl-lipid IV(A). 2,3,2'3'-Tetrakis(3-hydroxytetradecanoyl)-D-glucosaminyl-1,6-beta-D-glucosamine 1,4'-bisphosphate + CMP-3-deoxy-D-manno-octulosonate <=> 3-Deoxy-D-manno-octulosonyl-lipid IV(A) + CMP (R04658, EC 2.4.99.12). Catalysed by 3-deoxy-D-manno-octulosonic-acid transferase: waaA (RSUY_09100).
8. 3-Deoxy-D-manno-octulosonyl-lipid IV(A) <=> KDO2-lipid IVA. 3-Deoxy-D-manno-octulosonyl-lipid IV(A) + CMP-3-deoxy-D-manno-octulosonate <=> KDO2-lipid IVA + CMP (R05074, EC 2.4.99.13). Catalysed by 3-deoxy-D-manno-octulosonic-acid transferase: waaA.
9. KDO2-lipid IVA <=> Lauroyl-KDO2-lipid IV(A). Dodecanoyl-[acyl-carrier protein] + KDO2-lipid IVA <=> Lauroyl-KDO2-lipid IV(A) + Acyl-carrier protein (R05146, EC 2.3.1.241). Catalysed by Kdo2-lipid IVA lauroyltransferase/acyltransferase: RSUY_31110.
10. Lauroyl-KDO2-lipid IV(A) <=> KDO2-lipid A. Reaction R05075.

Reaction sequence 56 (genes listed for only part of it):
1. beta-D-Glucose 6-phosphate <=> D-Glucono-1,5-lactone 6-phosphate. Reaction R02736 or R10907.
2. D-Glucono-1,5-lactone 6-phosphate <=> 6-Phospho-D-gluconate. Reaction R02035 (pgl_4, pgl_2), as in step 2 of reaction sequence 38.
3. 6-Phospho-D-gluconate <=> D-Ribulose 5-phosphate. Reaction R01528 or R10221.
4. D-Ribulose 5-phosphate <=> D-Xylulose 5-phosphate. Reaction R01529 (rpe), as in step 4 of reaction sequence 28.
5. From the product of step 3: D-Ribulose 5-phosphate <=> D-Ribose 5-phosphate. Reaction R01056 (RSUY_16610), as in step 5 of reaction sequence 28.
6. D-Ribose 5-phosphate + D-Xylulose 5-phosphate <=> Sedoheptulose 7-phosphate + D-Glyceraldehyde 3-phosphate. Reaction R01641 (tktA), as in step 3 of reaction sequence 28.
7. Sedoheptulose 7-phosphate + D-Glyceraldehyde 3-phosphate <=> D-Erythrose 4-phosphate + D-Fructose 6-phosphate. Reaction R08575.
8. D-Erythrose 4-phosphate + D-Xylulose 5-phosphate <=> D-Fructose 6-phosphate + D-Glyceraldehyde 3-phosphate. Reaction R01067 (tktA), as in step 1 of reaction sequence 28.
9. D-Fructose 6-phosphate <=> alpha-D-Glucose 6-phosphate. alpha-D-Glucose 6-phosphate <=> D-Fructose 6-phosphate (R13199, EC 5.3.1.9). Catalysed by glucose-6-phosphate isomerase: pgi (RSUY_20360).
10. alpha-D-Glucose 6-phosphate <=> beta-D-Glucose 6-phosphate (R02739, EC 5.3.1.9). Catalysed by glucose-6-phosphate isomerase: pgi.

Reaction sequence 57 (genes listed for only part of it):
1. Malonyl-[acyl-carrier protein] <=> Malonyl-[acp] methyl ester. S-Adenosyl-L-methionine + Malonyl-[acyl-carrier protein] <=> S-Adenosyl-L-homocysteine + Malonyl-[acp] methyl ester (R09543, EC 2.1.1.197). Catalysed by malonyl-CoA O-methyltransferase: bioC (RSUY_29140).
2. Malonyl-[acp] methyl ester <=> 3-Ketoglutaryl-[acp] methyl ester. Malonyl-[acp] methyl ester + Malonyl-[acyl-carrier protein] <=> 3-Ketoglutaryl-[acp] methyl ester + CO2 + Acyl-carrier protein (R10115, EC 2.3.1.179, 2.3.1.41). Catalysed by 3-oxoacyl-[acyl-carrier-protein] synthase I: fabF_2; 3-oxoacyl-[acyl-carrier-protein] synthase II: fabF_1.
3. 3-Ketoglutaryl-[acp] methyl ester <=> 3-Hydroxyglutaryl-[acp] methyl ester. 3-Ketoglutaryl-[acp] methyl ester + NADPH + H+ <=> 3-Hydroxyglutaryl-[acp] methyl ester + NADP+ (R10116, EC 1.1.1.100). Catalysed by 3-oxoacyl-[acyl-carrier protein] reductase: fabG_1, fabG_2, tsaC1_2, fabG_5, fabG_6, fabG_8.
4. 3-Hydroxyglutaryl-[acp] methyl ester <=> Enoylglutaryl-[acp] methyl ester. Reaction R10117.
5. Enoylglutaryl-[acp] methyl ester <=> Glutaryl-[acp] methyl ester. Enoylglutaryl-[acp] methyl ester + NADPH + H+ <=> Glutaryl-[acp] methyl ester + NADP+ (R10118, EC 1.3.1.10). Catalysed by enoyl-[acyl-carrier protein] reductase I: fabI_1, fabI_2.
6. Glutaryl-[acp] methyl ester <=> 3-Ketopimeloyl-[acp] methyl ester. Glutaryl-[acp] methyl ester + Malonyl-[acyl-carrier protein] <=> 3-Ketopimeloyl-[acp] methyl ester + CO2 + Acyl-carrier protein (R10119, EC 2.3.1.179, 2.3.1.41). Catalysed by 3-oxoacyl-[acyl-carrier-protein] synthase I: fabF_2; 3-oxoacyl-[acyl-carrier-protein] synthase II: fabF_1.
7. 3-Ketopimeloyl-[acp] methyl ester <=> 3-Hydroxypimeloyl-[acp] methyl ester. 3-Ketopimeloyl-[acp] methyl ester + NADPH + H+ <=> 3-Hydroxypimeloyl-[acp] methyl ester + NADP+ (R10120, EC 1.1.1.100). Catalysed by 3-oxoacyl-[acyl-carrier protein] reductase: fabG_1, fabG_2, tsaC1_2, fabG_5, fabG_6, fabG_8.
8. 3-Hydroxypimeloyl-[acp] methyl ester <=> Enoylpimeloyl-[acp] methyl ester. Reaction R10121.
9. Enoylpimeloyl-[acp] methyl ester <=> Pimeloyl-[acyl-carrier protein] methyl ester. Enoylpimeloyl-[acp] methyl ester + NADPH + H+ <=> Pimeloyl-[acyl-carrier protein] methyl ester + NADP+ (R10122, EC 1.3.1.10). Catalysed by enoyl-[acyl-carrier protein] reductase I: fabI_1, fabI_2.
10. Pimeloyl-[acyl-carrier protein] methyl ester <=> Pimeloyl-[acyl-carrier protein]. Reaction R09725.

Reaction sequence 58:
1. L-Glutamine <=> Carbamoyl phosphate. 2 ATP + L-Glutamine + HCO3- + H2O <=> 2 ADP + Orthophosphate + L-Glutamate + Carbamoyl phosphate (R00575, EC 6.3.5.5). Catalysed by carbamoyl-phosphate synthase large subunit: carB (RSUY_22030); carbamoyl-phosphate synthase small subunit: carA (RSUY_22050).
2. Carbamoyl phosphate <=> N-Carbamoyl-L-aspartate. Carbamoyl phosphate + L-Aspartate <=> Orthophosphate + N-Carbamoyl-L-aspartate (R01397, EC 2.1.3.2). Catalysed by aspartate carbamoyltransferase catalytic subunit: pyrB (RSUY_08950).
3. N-Carbamoyl-L-aspartate <=> (S)-Dihydroorotate. (S)-Dihydroorotate + H2O <=> N-Carbamoyl-L-aspartate (R01993, EC 3.5.2.3). Catalysed by dihydroorotase: pyrC_1 (RSUY_08960), pyrC_2 (RSUY_27810).
4. (S)-Dihydroorotate <=> Orotate. (S)-Dihydroorotate + Quinone <=> Orotate + Hydroquinone (R01868, EC 1.3.5.2). Catalysed by dihydroorotate dehydrogenase: pyrD (RSUY_20890).
5. Orotate + 5-Phospho-alpha-D-ribose 1-diphosphate <=> Orotidine 5'-phosphate. Orotidine 5'-phosphate + Diphosphate <=> Orotate + 5-Phospho-alpha-D-ribose 1-diphosphate (R01870, EC 2.4.2.10). Catalysed by orotate phosphoribosyltransferase: pyrE (RSUY_31070).
6. Orotidine 5'-phosphate <=> UMP. Orotidine 5'-phosphate <=> UMP + CO2 (R00965, EC 4.1.1.23). Catalysed by orotidine-5'-phosphate decarboxylase: pyrF (RSUY_07030).

Reaction sequence 59 (genes listed for only part of it):
1. L-Aspartate <=> 4-Phospho-L-aspartate. Reaction R00480.
2. 4-Phospho-L-aspartate <=> L-Aspartate 4-semialdehyde. Reaction R02291 (asd), as in step 2 of reaction sequence 23.
3. L-Aspartate 4-semialdehyde <=> L-Homoserine. L-Homoserine + NAD+ <=> L-Aspartate 4-semialdehyde + NADH + H+ (R01773, EC 1.1.1.3). Catalysed by homoserine dehydrogenase: hom (RSUY_17650). Alternatively: L-Homoserine + NADP+ <=> L-Aspartate 4-semialdehyde + NADPH + H+ (R01775, EC 1.1.1.3). Catalysed by homoserine dehydrogenase: hom.
4. L-Homoserine <=> O-Succinyl-L-homoserine. Reaction R01777.
5. O-Succinyl-L-homoserine <=> L-Cystathionine. Reaction R03260.
6. From the product of step 3: L-Homoserine <=> O-Phospho-L-homoserine. Reaction R01771.
7. O-Phospho-L-homoserine <=> L-Cystathionine. Reaction R13363.
8. L-Cystathionine <=> L-Homocysteine. L-Cystathionine + H2O <=> L-Homocysteine + Ammonia + Pyruvate (R01286, EC 4.4.1.13). Catalysed by cysteine-S-conjugate beta-lyase: metC_1 (RSUY_20680), metC_2 (RSUY_38250).
9. L-Homocysteine <=> L-Methionine. 5-Methyltetrahydrofolate + L-Homocysteine <=> Tetrahydrofolate + L-Methionine (R00946, EC 2.1.1.13). Catalysed by 5-methyltetrahydrofolate--homocysteine methyltransferase: metH_1 (RSUY_29850), metH_2 (RSUY_29860). Alternatively: 5-Methyltetrahydropteroyltri-L-glutamate + L-Homocysteine <=> Tetrahydropteroyltri-L-glutamate + L-Methionine (R04405, EC 2.1.1.14). Catalysed by 5-methyltetrahydropteroyltriglutamate--homocysteine methyltransferase: metE (RSUY_38830).

Reaction sequence 60 (genes listed for only part of it):
1. L-Serine <=> O-Phospho-L-serine. Reaction R12344.
2. O-Phospho-L-serine <=> N-[(2S)-2-Amino-2-carboxyethyl]-L-glutamate. O-Phospho-L-serine + L-Glutamate <=> N-[(2S)-2-Amino-2-carboxyethyl]-L-glutamate + Orthophosphate (R11705, EC 2.5.1.140). Catalysed by N-(2-amino-2-carboxyethyl)-L-glutamate synthase: sbnA (RSUY_34850).
3. N-[(2S)-2-Amino-2-carboxyethyl]-L-glutamate <=> L-2,3-Diaminopropanoate. N-[(2S)-2-Amino-2-carboxyethyl]-L-glutamate + NAD+ + H2O <=> 2-Oxoglutarate + L-2,3-Diaminopropanoate + NADH + H+ (R11655, EC 1.5.1.51). Catalysed by N-[(2S)-2-amino-2-carboxyethyl]-L-glutamate dehydrogenase: rapL_2 (RSUY_34860).
4. L-2,3-Diaminopropanoate + Citrate <=> 2-[(L-Alanin-3-ylcarbamoyl)methyl]-2-hydroxybutanedioate. ATP + L-2,3-Diaminopropanoate + Citrate <=> AMP + Diphosphate + 2-[(L-Alanin-3-ylcarbamoyl)methyl]-2-hydroxybutanedioate (R12308, EC 6.3.2.54). Catalysed by L-2,3-diaminopropanoate---citrate ligase: iucA (RSUY_34890).
5. 2-[(L-Alanin-3-ylcarbamoyl)methyl]-2-hydroxybutanedioate <=> 2-[(2-Aminoethylcarbamoyl)methyl]-2-hydroxybutanedioate. 2-[(L-Alanin-3-ylcarbamoyl)methyl]-2-hydroxybutanedioate <=> 2-[(2-Aminoethylcarbamoyl)methyl]-2-hydroxybutanedioate + CO2 (R12309, EC 4.1.1.117). Catalysed by 2-[(L-alanin-3-ylcarbamoyl)methyl]-2-hydroxybutanedioate decarboxylase: btrK (RSUY_34920).
6. 2-[(2-Aminoethylcarbamoyl)methyl]-2-hydroxybutanedioate <=> 2-[(L-Alanin-3-ylcarbamoyl)methyl]-3-(2-aminoethylcarbamoyl)-2-hydroxypropanoate. ATP + 2-[(2-Aminoethylcarbamoyl)methyl]-2-hydroxybutanedioate + L-2,3-Diaminopropanoate <=> AMP + Diphosphate + 2-[(L-Alanin-3-ylcarbamoyl)methyl]-3-(2-aminoethylcarbamoyl)-2-hydroxypropanoate (R12311, EC 6.3.2.55). Catalysed by 2-[(L-alanin-3-ylcarbamoyl)methyl]-3-(2-aminoethylcarbamoyl)-2-hydroxypropanoate/diaminobutyryl-citryl-ethanolamine synthase: iucC_2 (RSUY_34900).
7. 2-[(L-Alanin-3-ylcarbamoyl)methyl]-3-(2-aminoethylcarbamoyl)-2-hydroxypropanoate <=> Staphyloferrin B. ATP + 2-[(L-Alanin-3-ylcarbamoyl)methyl]-3-(2-aminoethylcarbamoyl)-2-hydroxypropanoate + 2-Oxoglutarate <=> AMP + Diphosphate + Staphyloferrin B (R12312, EC 6.3.2.56). Catalysed by staphyloferrin B/achromobactin synthase: iucC_1 (RSUY_34870).

Reaction sequence 61 (genes listed for only part of it):
1. Phenylacetic acid <=> Phenylacetyl-CoA. ATP + Phenylacetic acid + CoA <=> AMP + Diphosphate + Phenylacetyl-CoA (R02539, EC 6.2.1.30). Catalysed by phenylacetate-CoA ligase: paaK (RSUY_05950).
2. Phenylacetyl-CoA <=> 2-(1,2-Epoxy-1,2-dihydrophenyl)acetyl-CoA. Phenylacetyl-CoA + Oxygen + NADPH + H+ <=> 2-(1,2-Epoxy-1,2-dihydrophenyl)acetyl-CoA + H2O + NADP+ (R09838, EC 1.14.13.149). Catalysed by ring-1,2-phenylacetyl-CoA epoxidase subunit PaaA: paaA (RSUY_38050); ring-1,2-phenylacetyl-CoA epoxidase subunit PaaB: paaB (RSUY_38060); ring-1,2-phenylacetyl-CoA epoxidase subunit PaaC: paaC (RSUY_38070); ring-1,2-phenylacetyl-CoA epoxidase subunit PaaD: paaD (RSUY_38080); ring-1,2-phenylacetyl-CoA epoxidase subunit PaaE: paaE (RSUY_38090).
3. 2-(1,2-Epoxy-1,2-dihydrophenyl)acetyl-CoA <=> 2-Oxepin-2(3H)-ylideneacetyl-CoA (R09837, EC 5.3.3.18). Catalysed by 2-(1,2-epoxy-1,2-dihydrophenyl)acetyl-CoA isomerase: paaG (RSUY_05970).
4. 2-Oxepin-2(3H)-ylideneacetyl-CoA <=> 3-Oxo-5,6-dehydrosuberyl-CoA semialdehyde. Reaction R09836.
5. 3-Oxo-5,6-dehydrosuberyl-CoA semialdehyde <=> 3-Oxo-5,6-dehydrosuberyl-CoA. Reaction R09820.
6. 3-Oxo-5,6-dehydrosuberyl-CoA <=> 5-Carboxy-2-pentenoyl-CoA. 3-Oxo-5,6-dehydrosuberyl-CoA + CoA <=> 5-Carboxy-2-pentenoyl-CoA + Acetyl-CoA (R09839, EC 2.3.1.223). Catalysed by 2-(1,2-epoxy-1,2-dihydrophenyl)acetyl-CoA isomerase: paaG.
7. 5-Carboxy-2-pentenoyl-CoA <=> (3S)-3-Hydroxyadipyl-CoA. Reaction R06942.
8. (3S)-3-Hydroxyadipyl-CoA <=> 3-Oxoadipyl-CoA. (3S)-3-Hydroxyadipyl-CoA + NAD+ <=> 3-Oxoadipyl-CoA + NADH + H+ (R06941, EC 1.1.1.157). Catalysed by 3-hydroxybutyryl-CoA dehydrogenase: paaH (RSUY_23220), hbd (RSUY_30400).
9. 3-Oxoadipyl-CoA <=> Succinyl-CoA. Succinyl-CoA + Acetyl-CoA <=> CoA + 3-Oxoadipyl-CoA (R00829, EC 2.3.1.16). Catalysed by acetyl-CoA acyltransferase: fadA_1, fadA_2.

Reaction sequence 62 (genes listed for only part of it):
1. Sulfur-carrier protein <=> Adenylyl-[sulfur-carrier protein]. Reaction R07459.
2. Adenylyl-[sulfur-carrier protein] <=> Thiocarboxy-[sulfur-carrier protein]. Reaction R07461.
3. New starting compound: L-Tyrosine <=> Iminoglycine. Reaction R10246.
4. 1-Deoxy-D-xylulose 5-phosphate + Iminoglycine + Thiocarboxy-[sulfur-carrier protein] <=> 2-[(2R,5Z)-2-Carboxy-4-methylthiazol-5(2H)-ylidene]ethyl phosphate. 1-Deoxy-D-xylulose 5-phosphate + Iminoglycine + Thiocarboxy-[sulfur-carrier protein] <=> 2-[(2R,5Z)-2-Carboxy-4-methylthiazol-5(2H)-ylidene]ethyl phosphate + Sulfur-carrier protein + 2 H2O (R10247, EC 2.8.1.10). Catalysed by thiazole synthase: RSUY_31400.
5. 2-[(2R,5Z)-2-Carboxy-4-methylthiazol-5(2H)-ylidene]ethyl phosphate <=> 2-(2-Carboxy-4-methylthiazol-5-yl)ethyl phosphate. Reaction R09977.
6. New starting compound: Aminoimidazole ribotide <=> 4-Amino-2-methyl-5-(phosphooxymethyl)pyrimidine. Aminoimidazole ribotide + S-Adenosyl-L-methionine <=> 4-Amino-2-methyl-5-(phosphooxymethyl)pyrimidine + 5'-Deoxyadenosine + L-Methionine + Formate + CO (R03472, EC 4.1.99.17). Catalysed by phosphomethylpyrimidine synthase: RSUY_31370.
7. 4-Amino-2-methyl-5-(phosphooxymethyl)pyrimidine <=> 4-Amino-5-hydroxymethyl-2-methylpyrimidine diphosphate. ATP + 4-Amino-2-methyl-5-(phosphooxymethyl)pyrimidine <=> ADP + 4-Amino-5-hydroxymethyl-2-methylpyrimidine diphosphate (R04509, EC 2.7.4.7). Catalysed by hydroxymethylpyrimidine/phosphomethylpyrimidine kinase: thiD (RSUY_31440).
8. 4-Amino-5-hydroxymethyl-2-methylpyrimidine diphosphate + 2-(2-Carboxy-4-methylthiazol-5-yl)ethyl phosphate <=> Thiamin monophosphate. 4-Amino-5-hydroxymethyl-2-methylpyrimidine diphosphate + 2-(2-Carboxy-4-methylthiazol-5-yl)ethyl phosphate <=> Thiamin monophosphate + Diphosphate + CO2 (R10712, EC 2.5.1.3). Catalysed by thiamine-phosphate pyrophosphorylase: thiE_1 (RSUY_31410).
9. Thiamin monophosphate <=> Thiamin diphosphate. ATP + Thiamin monophosphate <=> ADP + Thiamin diphosphate (R00617, EC 2.7.4.16). Catalysed by thiamine-monophosphate kinase: thiL (RSUY_07070).

Reaction sequence 63 (genes listed for only part of it):
1. L-Glutamate <=> N-Acetyl-L-glutamate. Reaction R00259 (argA), as in step 1 of reaction sequence 27.
2. N-Acetyl-L-glutamate <=> N-Acetyl-L-glutamate 5-phosphate. Reaction R02649.
3. N-Acetyl-L-glutamate 5-phosphate <=> N-Acetyl-L-glutamate 5-semialdehyde. Reaction R03443 (argC_1, argC_2), as in step 3 of reaction sequence 27.
4. N-Acetyl-L-glutamate 5-semialdehyde <=> N-Acetylornithine. Reaction R02283 (argD), as in step 4 of reaction sequence 27.
5. N-Acetylornithine + Carbamoyl phosphate <=> N-Acetyl-L-citrulline. Reaction R07245.
6. N-Acetyl-L-citrulline <=> L-Citrulline. N-Acetyl-L-citrulline + H2O <=> Acetate + L-Citrulline (R09107, EC 3.5.1.16). Catalysed by acetylornithine deacetylase: argE_2, argE_3.
7. L-Citrulline + L-Aspartate <=> N-(L-Arginino)succinate. ATP + L-Citrulline + L-Aspartate <=> AMP + Diphosphate + N-(L-Arginino)succinate (R01954, EC 6.3.4.5). Catalysed by argininosuccinate synthase: argG (RSUY_08580).
8. N-(L-Arginino)succinate <=> L-Arginine + Fumarate. Reaction R01086.

Reaction sequence 64 (genes listed for only part of it):
1. L-Tryptophan <=> L-Formylkynurenine. L-Tryptophan + Oxygen <=> L-Formylkynurenine (R00678, EC 1.13.11.11). Catalysed by tryptophan 2,3-dioxygenase: RSUY_03010.
2. L-Formylkynurenine <=> L-Kynurenine. Reaction R01959.
3. L-Kynurenine <=> 3-Hydroxy-L-kynurenine. Reaction R01960.
4. 3-Hydroxy-L-kynurenine <=> 3-Hydroxyanthranilate. 3-Hydroxy-L-kynurenine + H2O <=> 3-Hydroxyanthranilate + L-Alanine (R02668, EC 3.7.1.3). Catalysed by kynureninase: RSUY_09770.
5. 3-Hydroxyanthranilate <=> 2-Amino-3-carboxymuconate semialdehyde. Reaction R02665.
6. 2-Amino-3-carboxymuconate semialdehyde <=> Quinolinate. Quinolinate + H2O <=> 2-Amino-3-carboxymuconate semialdehyde (R04293). Non-enzymatic.
7. Quinolinate <=> Nicotinate D-ribonucleotide. Reaction R03348 (nadC), as in step 3 of reaction sequence 13.
8. Nicotinate D-ribonucleotide <=> Deamino-NAD+. Reaction R03005 (nadD, RSUY_40200), as in step 4 of reaction sequence 13.
9. Deamino-NAD+ <=> NAD+. Reaction R00257 (nadE), as in step 5 of reaction sequence 13.

Reaction sequence 65 (genes listed for only part of it):
1. IMP <=> Xanthosine 5'-phosphate. Reaction R01130.
2. Xanthosine 5'-phosphate <=> GMP. ATP + Xanthosine 5'-phosphate + Ammonia <=> AMP + Diphosphate + GMP (R01230, EC 6.3.5.2). Catalysed by GMP synthase (glutamine-hydrolysing): guaA (RSUY_18720). Alternatively: ATP + Xanthosine 5'-phosphate + L-Glutamine + H2O <=> AMP + Diphosphate + GMP + L-Glutamate (R01231, EC 6.3.5.2). Catalysed by GMP synthase (glutamine-hydrolysing): guaA.
3. GMP <=> GDP. ATP + GMP <=> ADP + GDP (R00332, EC 2.7.4.8). Catalysed by guanylate kinase: gmk (RSUY_13000).
4. GDP <=> GTP. ATP + GDP <=> ADP + GTP (R00330, EC 2.7.4.6). Catalysed by nucleoside-diphosphate kinase: RSUY_16390.

Reaction sequence 66 (genes listed for only part of it):
1. D-Erythrose 4-phosphate <=> 4-Phospho-D-erythronate. Reaction R01825.
2. 4-Phospho-D-erythronate <=> 2-Oxo-3-hydroxy-4-phosphobutanoate. Reaction R04210.
3. 2-Oxo-3-hydroxy-4-phosphobutanoate <=> O-Phospho-4-hydroxy-L-threonine. O-Phospho-4-hydroxy-L-threonine + 2-Oxoglutarate <=> 2-Oxo-3-hydroxy-4-phosphobutanoate + L-Glutamate (R05085, EC 2.6.1.52). Catalysed by phosphoserine aminotransferase: serC.
4. O-Phospho-4-hydroxy-L-threonine <=> 2-Amino-3-oxo-4-phosphonooxybutyrate. O-Phospho-4-hydroxy-L-threonine + NAD+ <=> 2-Amino-3-oxo-4-phosphonooxybutyrate + NADH + H+ (R05681, EC 1.1.1.262). Catalysed by 4-hydroxythreonine-4-phosphate dehydrogenase: pdxA (RSUY_27450).
5. 2-Amino-3-oxo-4-phosphonooxybutyrate <=> 3-Amino-2-oxopropyl phosphate. 2-Amino-3-oxo-4-phosphonooxybutyrate <=> 3-Amino-2-oxopropyl phosphate + CO2 (R07406, EC 1.1.1.262). Catalysed by 4-hydroxythreonine-4-phosphate dehydrogenase: pdxA.
6. 3-Amino-2-oxopropyl phosphate <=> Pyridoxine phosphate. 3-Amino-2-oxopropyl phosphate + 1-Deoxy-D-xylulose 5-phosphate <=> Pyridoxine phosphate + Orthophosphate + 2 H2O (R05838, EC 2.6.99.2). Catalysed by pyridoxine 5-phosphate synthase: RSUY_14850.
7. Pyridoxine phosphate <=> Pyridoxal phosphate. Reaction R00278.

Reaction sequence 67:
1. Sulfate <=> Adenylyl sulfate. ATP + Sulfate <=> Diphosphate + Adenylyl sulfate (R00529, EC 2.7.7.4). Catalysed by sulfate adenylyltransferase subunit 1: cysN (RSUY_25000); sulfate adenylyltransferase subunit 2: cysD (RSUY_25010).
2. Adenylyl sulfate <=> 3'-Phosphoadenylyl sulfate. ATP + Adenylyl sulfate <=> ADP + 3'-Phosphoadenylyl sulfate (R00509, EC 2.7.1.25). Catalysed by adenylylsulfate kinase: cysC_1 (RSUY_02580), cysC_2 (RSUY_02790), cysC_3 (RSUY_33440).
3. 3'-Phosphoadenylyl sulfate <=> Sulfite. Thioredoxin + 3'-Phosphoadenylyl sulfate <=> Thioredoxin disulfide + Sulfite + Adenosine 3',5'-bisphosphate (R02021, EC 1.8.4.8). Catalysed by phosphoadenosine phosphosulfate reductase: cysH (RSUY_25020).
4. Sulfite <=> Hydrogen sulfide. Hydrogen sulfide + 3 NADP+ + 3 H2O <=> Sulfite + 3 NADPH + 3 H+ (R00858, EC 1.8.1.2). Catalysed by sulfite reductase (NADPH) hemoprotein beta-component: sir (RSUY_25040).

Reaction sequence 68 (genes listed for only part of it):
1. Nitrate <=> Nitrite. Reaction R00798 (narG, narH, nasA_2, narI), as in step 1 of reaction sequence 41.
2. Nitrite <=> Nitric oxide. Nitric oxide + H2O + Ferricytochrome c <=> Nitrite + Ferrocytochrome c + H+ (R00783, EC 1.7.2.1). Catalysed by nitrite reductase (NO-forming): aniA (RSUY_32490). Alternatively: Nitric oxide + H2O + Oxidized azurin <=> Nitrite + Reduced azurin + H+ (R00785, EC 1.7.2.1). Catalysed by nitrite reductase (NO-forming): aniA.
3. Nitric oxide <=> Nitrous oxide. 2 Nitric oxide + 2 Ferrocytochrome c + 2 H+ <=> Nitrous oxide + 2 Ferricytochrome c + H2O (R00294, EC 1.7.2.5). Catalysed by nitric oxide reductase subunit B: norB (RSUY_32470).
4. Nitrous oxide <=> Nitrogen. Reaction R02804.

Reaction sequence 69 (genes listed for only part of it):
1. D-Glucose 1-phosphate <=> ADP-glucose. Reaction R00948.
2. ADP-glucose <=> Amylose. ADP-glucose + Amylose <=> ADP + Amylose (R02421, EC 2.4.1.21). Catalysed by starch synthase: glgA (RSUY_35770).
3. Amylose <=> Starch (R02110, EC 2.4.1.18). Catalysed by 1,4-alpha-glucan branching enzyme: glgB (RSUY_35740).
4. Starch <=> Maltodextrin. Reaction R11261.
5. Maltodextrin <=> 1-alpha-D-[(1->4)-alpha-D-Glucosyl](n-1)-alpha-D-glucopyranoside (R01824, EC 5.4.99.15). Catalysed by (1->4)-alpha-D-glucan 1-alpha-D-glucosylmutase: treY (RSUY_35700).
6. 1-alpha-D-[(1->4)-alpha-D-Glucosyl](n-1)-alpha-D-glucopyranoside <=> alpha,alpha-Trehalose. 1-alpha-D-[(1->4)-alpha-D-Glucosyl](n-1)-alpha-D-glucopyranoside + H2O <=> alpha,alpha-Trehalose + Maltodextrin (R11256, EC 3.2.1.141). Catalysed by maltooligosyltrehalose trehalohydrolase: treZ (RSUY_35720).

Reaction sequence 70 (genes listed for only part of it):
1. Acetyl-CoA <=> Acetoacetyl-CoA. Reaction R00238 (fadA_1, bktB, phbA, fadI, thlA, fadA_2), as in step 28 of reaction sequence 50.
2. Acetoacetyl-CoA + Acetyl-CoA <=> (S)-3-Hydroxy-3-methylglutaryl-CoA. Reaction R01978.
3. (S)-3-Hydroxy-3-methylglutaryl-CoA <=> Acetoacetate + Acetyl-CoA. Reaction R01360 (RSUY_30220), as in step 8 of reaction sequence 8.
4. Acetoacetate <=> (R)-3-Hydroxybutanoate. (R)-3-Hydroxybutanoate + NAD+ <=> Acetoacetate + NADH + H+ (R01361, EC 1.1.1.30). Catalysed by 3-hydroxybutyrate dehydrogenase: bdhA_1 (RSUY_21580), bdhA_2 (RSUY_42560).
5. From the product of step 3: Acetoacetate <=> Acetone. Acetoacetate <=> Acetone + CO2 (R01366, EC 4.1.1.4). Catalysed by acetoacetate decarboxylase: RSUY_42550.

Reaction sequence 71 (genes listed for only part of it):
1. Ammonia <=> L-Glutamine. ATP + L-Glutamate + Ammonia <=> ADP + Orthophosphate + L-Glutamine (R00253, EC 6.3.1.2). Catalysed by glutamine synthetase: glnA (RSUY_40820).
2. L-Glutamine <=> Carbamoyl phosphate. Reaction R00575 (carB, carA), as in step 1 of reaction sequence 58.
3. Carbamoyl phosphate <=> L-Citrulline. Carbamoyl phosphate + L-Ornithine <=> Orthophosphate + L-Citrulline (R01398, EC 2.1.3.3). Catalysed by ornithine carbamoyltransferase: argF (RSUY_08570).
4. L-Citrulline <=> N-(L-Arginino)succinate. Reaction R01954 (argG), as in step 7 of reaction sequence 63.
5. N-(L-Arginino)succinate <=> L-Arginine. Reaction R01086.
6. L-Arginine <=> CO2 + Ammonia. Reaction R13308.

Reaction sequence 72 (genes listed for only part of it):
1. L-Glutamate <=> 4-Aminobutanoate. Reaction R00261.
2. 4-Aminobutanoate <=> Succinate semialdehyde. 4-Aminobutanoate + 2-Oxoglutarate <=> Succinate semialdehyde + L-Glutamate (R01648, EC 2.6.1.19). Catalysed by 4-aminobutyrate aminotransferase: puuE (RSUY_00340).
3. Succinate semialdehyde <=> Succinate. Succinate semialdehyde + NAD+ + H2O <=> Succinate + NADH + H+ (R00713, EC 1.2.1.16). Catalysed by succinate-semialdehyde dehydrogenase / glutarate-semialdehyde dehydrogenase: davD_1 (RSUY_00330), davD_2 (RSUY_09260), gabD_2 (RSUY_42050), gabD_4 (RSUY_45890). Alternatively: Succinate semialdehyde + NADP+ + H2O <=> Succinate + NADPH + H+ (R00714, EC 1.2.1.16, 1.2.1.79). Catalysed by succinate-semialdehyde dehydrogenase / glutarate-semialdehyde dehydrogenase: davD_1, davD_2, gabD_2, gabD_4.

Reaction sequence 73 (genes listed for only part of it):
1. L-Arginine <=> Agmatine. L-Arginine <=> Agmatine + CO2 (R00566, EC 4.1.1.19). Catalysed by arginine decarboxylase: adiA (RSUY_24480).
2. Agmatine <=> Putrescine. Agmatine + H2O <=> Putrescine + Urea (R01157, EC 3.5.3.11). Catalysed by agmatinase: gbuA (RSUY_45620).
3. New starting compound: S-Adenosyl-L-methionine <=> S-Adenosylmethioninamine. S-Adenosyl-L-methionine + H+ <=> S-Adenosylmethioninamine + CO2 (R00178, EC 4.1.1.50). Catalysed by S-adenosylmethionine decarboxylase: speH (RSUY_44480).
4. S-Adenosylmethioninamine + Putrescine <=> Spermidine. Reaction R01920.

Reaction sequence 74 (genes listed for only part of it):
1. Glycine + Lipoylprotein <=> [Protein]-S8-aminomethyldihydrolipoyllysine + CO2. Reaction R03425.
2. [Protein]-S8-aminomethyldihydrolipoyllysine + Tetrahydrofolate <=> Dihydrolipoylprotein + 5,10-Methylenetetrahydrofolate + Ammonia (R04125, EC 2.1.2.10). Catalysed by glycine cleavage system T protein (aminomethyltransferase): gcvT (RSUY_02010).
3. Dihydrolipoylprotein <=> Lipoylprotein. Dihydrolipoylprotein + NAD+ <=> Lipoylprotein + NADH + H+ (R03815, EC 1.8.1.4). Catalysed by dihydrolipoyl dehydrogenase: lpd, lpdA.
4. From the substrate of step 2: Glycine + Tetrahydrofolate <=> Ammonia + 5,10-Methylenetetrahydrofolate. Glycine + Tetrahydrofolate + NAD+ <=> 5,10-Methylenetetrahydrofolate + Ammonia + CO2 + NADH + H+ (R01221, EC 1.4.1.27). Catalysed by dihydrolipoyl dehydrogenase: lpd, lpdA; glycine cleavage system T protein (aminomethyltransferase): gcvT.

Reaction sequence 75 (genes listed for only part of it):
1. UDP-glucose <=> UDP-glucuronate. UDP-glucose + H2O + 2 NAD+ <=> UDP-glucuronate + 2 NADH + 2 H+ (R00286, EC 1.1.1.22). Catalysed by UDPglucose 6-dehydrogenase: tuaD (RSUY_11110).
2. UDP-glucuronate <=> UDP-L-Ara4O. Reaction R07658.
3. UDP-L-Ara4O <=> UDP-L-Ara4N. Reaction R07659.

This pathway is Metabolic pathways - Ralstonia solanacearum UY031.
KEGG pathway rsy01100
